map00670 in Lactiplantibacillus plantarum WCFS1
Subsystem of LPL_AU1 (Devlin-Moyer/macaw), a genome-scale metabolic model of Lactiplantibacillus plantarum WCFS1. It holds 10 reactions and 8 genes.

1. Folate reductase (FOLR2), EC 1.5.1.3
   Folate + Nicotinamide adenine dinucleotide phosphate - reduced => 7,8-Dihydrofolate + Nicotinamide adenine dinucleotide phosphate  (cytosol)
   Genes: lp_1869

2. Dihydrofolate reductase (DHFR), EC 1.5.1.3
   7,8-Dihydrofolate + Nicotinamide adenine dinucleotide phosphate - reduced + H+ <=> Nicotinamide adenine dinucleotide phosphate + 5,6,7,8-Tetrahydrofolate  (cytosol)
   Genes: lp_1869

3. Phosphoribosylaminoimidazolecarboxamide formyltransferase (AICART), EC 2.1.2.3
   10-Formyltetrahydrofolate + 5-Amino-1-(5-Phospho-D-ribosyl)imidazole-4-carboxamide <=> 5-Formamido-1-(5-phospho-D-ribosyl)imidazole-4-carboxamide + 5,6,7,8-Tetrahydrofolate  (cytosol)
   Genes: lp_2720

4. Formate-tetrahydrofolate ligase (FTHFLi), EC 6.3.4.3
   ATP C10H12N5O13P3 + Formate + 5,6,7,8-Tetrahydrofolate => 10-Formyltetrahydrofolate + ADP C10H12N5O10P2 + Phosphate  (cytosol)
   Genes: lp_1779

5. Methenyltetrahydrofolate cyclohydrolase (MTHFC), EC 1.5.1.15, 3.5.4.9
   H2O + 5,10-Methenyltetrahydrofolate <=> 10-Formyltetrahydrofolate + H+  (cytosol)
   Genes: lp_1599

6. Phosphoribosylglycinamide formyltransferase (GARFT), EC 2.1.2.2
   N1-(5-Phospho-D-ribosyl)glycinamide + 10-Formyltetrahydrofolate <=> N2-Formyl-N1-(5-phospho-D-ribosyl)glycinamide + H+ + 5,6,7,8-Tetrahydrofolate  (cytosol)
   Genes: lp_2721

7. Glycine hydroxymethyltransferase, reversible (GHMT2r), EC 2.1.2.1
   5,6,7,8-Tetrahydrofolate + L-Serine <=> H2O + Glycine + 5,10-Methylenetetrahydrofolate  (cytosol)
   Genes: lp_2375

8. Thymidylate synthase (TMDS), EC 2.1.1.45
   DUMP C9H11N2O8P + 5,10-Methylenetetrahydrofolate => 7,8-Dihydrofolate + DTMP C10H13N2O8P  (cytosol)
   Genes: lp_1870

9. Methylenetetrahydrofolate dehydrogenase (NADP) (MTHFD), EC 1.5.1.5
   5,10-Methylenetetrahydrofolate + Nicotinamide adenine dinucleotide phosphate <=> 5,10-Methenyltetrahydrofolate + Nicotinamide adenine dinucleotide phosphate - reduced  (cytosol)
   Genes: lp_1599

10. 5 formethyltetrahydrofolate cyclo ligase (FTHFCL), EC 6.3.3.2
   5-Formyltetrahydrofolate + ATP C10H12N5O13P3 => 5,10-Methenyltetrahydrofolate + Phosphate + ADP C10H12N5O10P2  (cytosol)
   Genes: lp_1570

Genes: lp_1869, lp_2720, lp_1870, lp_1779, lp_1599, lp_2721, lp_2375, lp_1570